A KEGG organism pathway
Organism: Escherichia coli O26:H11 11368 (EHEC) (Prokaryotes > Bacteria > Enterobacteria > Escherichia)
Genes are placed on KEGG's reference pathway by orthology. The organism may not use every step.

Reactions
* Methylphosphonate => alpha-D-Ribose 1-methylphosphonate 5-triphosphate. ATP + Methylphosphonate <=> alpha-D-Ribose 1-methylphosphonate 5-triphosphate + Adenine (R10185, EC 2.7.8.37). Catalysed by alpha-D-ribose 1-methylphosphonate 5-triphosphate synthase subunit PhnL: phnL (ECO26_5209); alpha-D-ribose 1-methylphosphonate 5-triphosphate synthase subunit PhnI: phnI (ECO26_5212); alpha-D-ribose 1-methylphosphonate 5-triphosphate synthase subunit PhnH: phnH (ECO26_5213); alpha-D-ribose 1-methylphosphonate 5-triphosphate synthase subunit PhnG: phnG (ECO26_5214).
* alpha-D-Ribose 1-methylphosphonate 5-triphosphate => alpha-D-Ribose 1-methylphosphonate 5-phosphate. alpha-D-Ribose 1-methylphosphonate 5-triphosphate + H2O <=> alpha-D-Ribose 1-methylphosphonate 5-phosphate + Diphosphate (R10186, EC 3.6.1.63). Catalysed by alpha-D-ribose 1-methylphosphonate 5-triphosphate diphosphatase: phnM (ECO26_5208).
* alpha-D-Ribose 1-methylphosphonate 5-phosphate => Methane + alpha-D-Ribose 1,2-cyclic phosphate 5-phosphate. alpha-D-Ribose 1-methylphosphonate 5-phosphate + S-Adenosyl-L-methionine + Reduced acceptor <=> alpha-D-Ribose 1,2-cyclic phosphate 5-phosphate + Methane + L-Methionine + 5'-Deoxyadenosine + Acceptor (R10204, EC 4.7.1.1). Catalysed by alpha-D-ribose 1-methylphosphonate 5-phosphate C-P lyase: phnJ (ECO26_5211).
* alpha-D-Ribose 1,2-cyclic phosphate 5-phosphate => D-Ribose 1,5-bisphosphate. alpha-D-Ribose 1,2-cyclic phosphate 5-phosphate + H2O <=> D-Ribose 1,5-bisphosphate (R10205, EC 3.1.4.55). Catalysed by phosphoribosyl 1,2-cyclic phosphate phosphodiesterase: phnP (ECO26_5205).
* N-Trimethyl-2-aminoethylphosphonate => CMP-N-trimethyl-2-aminoethylphosphonate. CTP + N-Trimethyl-2-aminoethylphosphonate <=> Diphosphate + CMP-N-trimethyl-2-aminoethylphosphonate (R02590, EC 2.7.7.15). Catalysed by choline-phosphate cytidylyltransferase: ECO26_0260.
* 2-Aminoethylphosphonate => 2-Acetamidoethylphosphonate. Acetyl-CoA + 2-Aminoethylphosphonate <=> 2-Acetamidoethylphosphonate + CoA (R11479, EC 2.3.1.280). Catalysed by (aminoalkyl)phosphonate N-acetyltransferase / [protein]-L-lysine N-acetyltransferase: phnO (ECO26_5206).

The pathway described above: Phosphonate and phosphinate metabolism - Escherichia coli O26:H11 11368 (EHEC)
KEGG pathway eoj00440
Class: Metabolism > Metabolism of other amino acids

Natural products containing carbon-phosphorous bonds, so-called C-P compounds, are derivatives of phosphonate and phosphinate with substitution of alkyl group for hydrogen of phosphorus-hydrogen bonds. C-P compounds have been found in many organisms, but only protists and bacteria, mostly Actinobacteria, have biosynthetic capacity. A common reaction in the biosynthetic pathway is C-P bond forming reaction from phosphoenolpyruvate (PEP) to phosphonopyruvate (PnPy) catalyzed by PEP phosphomutase. 2-Aminoethylphosphonate (AEP) is the most abundant C-P compound in the natural world. AEP derivatives include phosphonoprotein, phosphonoglycan, and phosphonolipid. Other known C-P compounds are bioactive substances used in medicine (antibiotics) and agriculture (herbicide) such as fosfomycin, FR-33289, rhizocticin, and bialaphos.
